One subsystem of EcuniculiEC3 (maureencarey/paradigm), a genome-scale metabolic model of an organism or community that the file does not name: 11 reactions and 4 genes.
The model file names no subsystems; reactions are grouped by the subsystem or pathway that their identifiers have in BiGG, VMH, KEGG or MetaCyc, so a group may be only a fragment of its pathway.

1. 2-Methylacetyl-CoA thiolase, EC 2.3.1.16, 2.3.1.9
   2-Methyl-3-acetoacetyl-CoA + Coenzyme A => Acetyl-CoA + Propanoyl-CoA  (cytoplasm)
   Genes: AEWR_060880-t26_1-p1

2. Hydroxymethylglutaryl-coa synthase, EC 2.3.3.10
   Acetoacetyl-CoA + Acetyl-CoA + H2O => Coenzyme A + Hydroxymethylglutaryl CoA C27H39N7O20P3S  (cytoplasm)
   Genes: AEWR_100420-t26_1-p1

3. 2-oxoisovalerate dehydrogenase (acylating; 4-methyl-2-oxopentaoate), EC 1.2.1.25
   4-Methyl-2-oxopentanoate + Coenzyme A + Nicotinamide adenine dinucleotide => CO2 + Isovaleryl-CoA + Nicotinamide adenine dinucleotide - reduced  (cytoplasm)
   Genes: (AEWR_041110-t26_1-p1 and AEWR_091070-t26_1-p1) or AEWR_041110-t26_1-p1 or AEWR_091070-t26_1-p1

4. 2-oxoisovalerate dehydrogenase (acylating; 3-methyl-2-oxobutanoate), EC 1.2.1.25
   3-Methyl-2-oxobutanoate + Coenzyme A + Nicotinamide adenine dinucleotide => CO2 + Isobutyryl-CoA + Nicotinamide adenine dinucleotide - reduced  (cytoplasm)
   Genes: (AEWR_041110-t26_1-p1 and AEWR_091070-t26_1-p1) or AEWR_041110-t26_1-p1 or AEWR_091070-t26_1-p1

5. 2-oxoisovalerate dehydrogenase (acylating; 3-methyl-2-oxopentanoate), EC 1.2.1.25
   (S)-3-Methyl-2-oxopentanoate + Coenzyme A + Nicotinamide adenine dinucleotide => 2-Methylbutanoyl-CoA + CO2 + Nicotinamide adenine dinucleotide - reduced  (cytoplasm)
   Genes: (AEWR_041110-t26_1-p1 and AEWR_091070-t26_1-p1) or AEWR_041110-t26_1-p1 or AEWR_091070-t26_1-p1

6. 3-methyl-2-oxobutanoate dehydrogenase, 4-Methyl-2-oxopentanoate transforming, EC 1.2.4.4
   4-Methyl-2-oxopentanoate + H+ + Thiamine diphosphate => 3-Methyl-1-hydroxybutyl-ThPP + CO2  (cytoplasm)
   Genes: AEWR_041110-t26_1-p1

7. 3-methyl-2-oxobutanoate dehydrogenase, 3-Methyl-1-hydroxybutyl-ThPP transforming, EC 1.2.4.4
   3-Methyl-1-hydroxybutyl-ThPP + Lipoamide => S-(3-Methylbutanoyl)-dihydrolipoamide + Thiamine diphosphate  (cytoplasm)
   Genes: AEWR_041110-t26_1-p1

8. 3-methyl-2-oxobutanoate dehydrogenase, EC 1.2.4.4
   3-Methyl-2-oxobutanoate + H+ + Thiamine diphosphate => 2-Methyl-1-hydroxypropyl-ThPP + CO2  (cytoplasm)
   Genes: AEWR_041110-t26_1-p1

9. 3-methyl-2-oxobutanoate dehydrogenase, 2-Methyl-1-hydroxypropyl-ThPP transforming
   2-Methyl-1-hydroxypropyl-ThPP + Lipoamide => S-(2-Methylpropanoyl)-dihydrolipoamide + Thiamine diphosphate  (cytoplasm)
   Genes: AEWR_041110-t26_1-p1

10. 3-methyl-2-oxobutanoate dehydrogenase, 3-Methyl-2-oxopentanoate transforming, EC 1.2.4.4
   (S)-3-Methyl-2-oxopentanoate + H+ + Thiamine diphosphate => 2-Methyl-1-hydroxybutyl-ThPP + CO2  (cytoplasm)
   Genes: AEWR_041110-t26_1-p1

11. 3-methyl-2-oxobutanoate dehydrogenase, 2-Methyl-1-hydroxybutyl-ThPP transforming
   2-Methyl-1-hydroxybutyl-ThPP + Lipoamide => S-(2-Methylbutanoyl)-dihydrolipoamide + Thiamine diphosphate  (cytoplasm)
   Genes: AEWR_041110-t26_1-p1

Subsystem: Valine, leucine and isoleucine degradation